Pathway: Biotin metabolism - Chlamydia trachomatis E/11023
KEGG pathway ctg00780
Organism: Chlamydia trachomatis E/11023 (Prokaryotes > Bacteria > Chlamydiota > Chlamydia)
Genes are placed on KEGG's reference pathway by orthology. The organism may not use every step.
Class: Metabolism > Metabolism of cofactors and vitamins

Pimeloyl-ACP biosynthesis, BioC-BioH pathway, malonyl-ACP => pimeloyl-ACP (module M00572, partly present)
Step 1: Malonyl-[acyl-carrier protein] => Malonyl-[acp] methyl ester. Reaction R09543. No gene is listed for this step.
Step 2: Malonyl-[acp] methyl ester => 3-Ketoglutaryl-[acp] methyl ester. Malonyl-[acp] methyl ester + Malonyl-[acyl-carrier protein] <=> 3-Ketoglutaryl-[acp] methyl ester + CO2 + Acyl-carrier protein (R10115, EC 2.3.1.179). Catalysed by 3-oxoacyl-[acyl-carrier-protein] synthase II: E11023_04070.
Step 3: 3-Ketoglutaryl-[acp] methyl ester => 3-Hydroxyglutaryl-[acp] methyl ester. 3-Ketoglutaryl-[acp] methyl ester + NADPH + H+ <=> 3-Hydroxyglutaryl-[acp] methyl ester + NADP+ (R10116, EC 1.1.1.100). Catalysed by 3-oxoacyl-[acyl-carrier protein] reductase: fabG (E11023_01220).
Step 4: 3-Hydroxyglutaryl-[acp] methyl ester => Enoylglutaryl-[acp] methyl ester. 3-Hydroxyglutaryl-[acp] methyl ester <=> Enoylglutaryl-[acp] methyl ester + H2O (R10117, EC 4.2.1.59). Catalysed by 3-hydroxyacyl-[acyl-carrier-protein] dehydratase: fabZ (E11023_02800).
Step 5: Enoylglutaryl-[acp] methyl ester => Glutaryl-[acp] methyl ester. Enoylglutaryl-[acp] methyl ester + NADPH + H+ <=> Glutaryl-[acp] methyl ester + NADP+ (R10118, EC 1.3.1.10). Catalysed by enoyl-[acyl-carrier protein] reductase I: E11023_00540.
Step 6: Glutaryl-[acp] methyl ester => 3-Ketopimeloyl-[acp] methyl ester. Glutaryl-[acp] methyl ester + Malonyl-[acyl-carrier protein] <=> 3-Ketopimeloyl-[acp] methyl ester + CO2 + Acyl-carrier protein (R10119, EC 2.3.1.179). Catalysed by 3-oxoacyl-[acyl-carrier-protein] synthase II: E11023_04070.
Step 7: 3-Ketopimeloyl-[acp] methyl ester => 3-Hydroxypimeloyl-[acp] methyl ester. 3-Ketopimeloyl-[acp] methyl ester + NADPH + H+ <=> 3-Hydroxypimeloyl-[acp] methyl ester + NADP+ (R10120, EC 1.1.1.100). Catalysed by 3-oxoacyl-[acyl-carrier protein] reductase: fabG.
Step 8: 3-Hydroxypimeloyl-[acp] methyl ester => Enoylpimeloyl-[acp] methyl ester. 3-Hydroxypimeloyl-[acp] methyl ester <=> Enoylpimeloyl-[acp] methyl ester + H2O (R10121, EC 4.2.1.59). Catalysed by 3-hydroxyacyl-[acyl-carrier-protein] dehydratase: fabZ.
Step 9: Enoylpimeloyl-[acp] methyl ester => Pimeloyl-[acyl-carrier protein] methyl ester. Enoylpimeloyl-[acp] methyl ester + NADPH + H+ <=> Pimeloyl-[acyl-carrier protein] methyl ester + NADP+ (R10122, EC 1.3.1.10). Catalysed by enoyl-[acyl-carrier protein] reductase I: E11023_00540.
Step 10: Pimeloyl-[acyl-carrier protein] methyl ester => Pimeloyl-[acyl-carrier protein]. Reaction R09725. No gene is listed for this step.

Further reactions
  Pimeloyl-[acyl-carrier protein] => 8-Amino-7-oxononanoate. Pimeloyl-[acyl-carrier protein] + L-Alanine <=> 8-Amino-7-oxononanoate + Acyl-carrier protein + CO2 (R10124, EC 2.3.1.47). Catalysed by 8-amino-7-oxononanoate synthase: E11023_04110.
  Pimeloyl-CoA => 8-Amino-7-oxononanoate. Pimeloyl-CoA + L-Alanine <=> 8-Amino-7-oxononanoate + CoA + CO2 (R03210, EC 2.3.1.47). Catalysed by 8-amino-7-oxononanoate synthase: E11023_04110.
  Biotin => Biotinyl-5'-AMP. ATP + Biotin <=> Diphosphate + Biotinyl-5'-AMP (R01074, EC 6.3.4.15). Catalysed by BirA family transcriptional regulator, biotin operon repressor / biotin---[acetyl-CoA-carboxylase] ligase: E11023_03830.
  Biotinyl-5'-AMP => Holo-[carboxylase]. Biotinyl-5'-AMP + Apo-[carboxylase] <=> AMP + Holo-[carboxylase] (R05145, EC 6.3.4.15). Catalysed by BirA family transcriptional regulator, biotin operon repressor / biotin---[acetyl-CoA-carboxylase] ligase: E11023_03830.
